AGORA2 Escherichia coli KTE116: genome-scale metabolic model of Escherichia coli KTE116 (version 2.01)
AGORA2 reconstructs the metabolism of human-associated microbes: drafts from KBase/ModelSEED refined with the DEMETER pipeline (Heinken et al. 2023, PMID 36658342).

The model has 3615 reactions, 3139 metabolites and 1423 genes. Metabolites by compartment: cytosol 2019, extracellular space 560, periplasm 560.

Subsystems (reactions, genes):
- Transport, periplasmatic: 1152, 0
- Exchange/demand reaction: 580, 114
- Glycerophospholipid metabolism: 207, 75
- Drug metabolism: 185, 4
- Fatty acid synthesis: 132, 14
- Nucleotide interconversion: 86, 73
- Arginine and proline metabolism: 46, 68
- Reactions with no subsystem: 41, 20
- Cell wall biosynthesis: 39, 37
- Glycolysis/gluconeogenesis: 36, 67
- Xenobiotics metabolism: 35, 43
- Pyruvate metabolism: 34, 68
- Valine, leucine, and isoleucine metabolism: 33, 38
- Phenylalanine metabolism: 33, 38
- Pentose and glucuronate interconversions: 31, 50
- Pentose phosphate pathway: 30, 42
- Methionine and cysteine metabolism: 30, 39
- Lipopolysaccharide biosynthesis: 30, 33
- Folate metabolism: 29, 33
- Fructose and mannose metabolism: 29, 60
- Ubiquinone and other terpenoid-quinone biosynthesis: 28, 18
- Citric acid cycle: 26, 40
- Starch and sucrose metabolism: 24, 32
- Flavonoid, isoflavonoid, and polyphenol metabolism: 23, 21
- Pyrimidine synthesis: 23, 21
- Vitamin B12 metabolism: 22, 18
- Lysine metabolism: 21, 24
- Glycine, serine, alanine, and threonine metabolism: 21, 37
- Fatty acid oxidation: 20, 23
- NAD metabolism: 20, 27
- Terpenoid backbone biosynthesis: 20, 16
- Biotin metabolism: 19, 12
- Propanoate metabolism: 18, 38
- Glyoxylate and dicarboxylate metabolism: 18, 40
- Tyrosine metabolism: 18, 32
- Tryptophan metabolism: 18, 29
- Aminosugar metabolism: 18, 33
- Peptide metabolism: 18, 10
- Purine catabolism: 17, 24
- Histidine metabolism: 17, 21
- Pyrimidine catabolism: 16, 20
- Miscellaneous: 16, 29
- Vitamin B2 metabolism: 16, 21
- Vitamin B6 metabolism: 15, 19
- Thiamine metabolism: 15, 22
- Galactose metabolism: 15, 21
- CoA synthesis: 13, 11
- Sulfur metabolism: 13, 20
- Purine synthesis: 13, 14
- Sphingolipid metabolism: 13, 8
- Alanine and aspartate metabolism: 13, 20
- Glutathione metabolism: 12, 22
- Glutamate metabolism: 12, 24
- Inositol phosphate metabolism: 11, 10
- Urea cycle: 9, 17
- Heme synthesis: 9, 12
- Ascorbate and aldarate metabolism: 8, 12
- Butanoate metabolism: 8, 9
- Beta-alanine metabolism: 8, 19
- N-glycan degradation: 8, 8
- Nucleotide sugar metabolism: 7, 16
- Nitrogen metabolism: 7, 6
- Aminobenzoate degradation: 6, 8
- Methane metabolism: 6, 7
- Bile acid metabolism: 6, 2
- Plant polysaccharide degradation: 6, 5
- Others: 6, 8
- Cholesterol metabolism: 5, 4
- O-glycan degradation: 5, 2
- Unassigned: 5, 8
- Benzoate degradation: 4, 4
- Nucleotide salvage pathway: 4, 6
- Phenylpropanoid biosynthesis: 4, 2
- Squalene and cholesterol synthesis: 4, 7
- Geraniol degradation: 4, 11
- Vitamin A metabolism: 4, 12
- Fluorobenzoate degradation: 3, 1
- Steroid metabolism: 3, 5
- Tetrahydrobiopterin metabolism: 3, 2
- Fatty acid biosynthesis: 3, 2
- Taurine and hypotaurine metabolism: 3, 7
- ROS detoxification: 3, 11
- Zeatin biosynthesis: 2, 2
- Toluene degradation: 2, 3
- Atrazine degradation: 2, 2
- Oxidative phosphorylation: 2, 3
- Biosynthesis of siderophore group nonribosomal peptides: 2, 3
- Polyketide sugar unit biosynthesis: 2, 2
- Primary amine metabolism: 2, 2
- Diterpenoid biosynthesis: 2, 1
- tRNA Charging: 2, 3
- Bile acid synthesis: 2, 10
- Histone phosphorylation: 2, 5
- Limonene and pinene degradation: 2, 3
- Naphthalene degradation: 2, 4
- CoA catabolism: 2, 3
- Isoquinoline alkaloid biosynthesis: 2, 2
- Selenoamino acid metabolism: 2, 4
- Carbon fixation pathways in prokaryotes: 1, 4
- Glycine, serine and threonine metabolism: 1, 1
- C5-branched dibasic acid metabolism: 1, 2
- Nicotine degradation: 1, 1
- Heparan sulfate degradation: 1, 1
- Inorganic ion metabolism: 1, 1
- Glycosphingolipid metabolism: 1, 2
- Arachidonic acid metabolism: 1, 2
- D-Arginine and D-ornithine metabolism: 1, 2
- Cyanoamino acid metabolism: 1, 4
- Lipoate metabolism: 1, 2
- Carbon fixation in photosynthetic organisms: 1, 1